One subsystem of Betaproteobacteria_bacterium (AuReMe/HoloInteract), a genome-scale metabolic model of Betaproteobacteria bacterium: 13 reactions and 11 genes.

reaction | equation | compartment | EC | gene rule | PMID
acetate/propionate family kinase | ATP + acetate ⇌ ADP + acetyl phosphate | cytosol | - | (IPN24_20055) or (IPN24_10505) | -
bifunctional enoyl-CoA hydratase/phosphate acetyltransferase | phosphate + acetyl-CoA ⇌ acetyl phosphate + CoA | cytosol | - | (IPN24_17110) or (IPN24_07885) or (IPN24_10500) | -
guanine deaminase | H+ + H2O + guanine → ammonium + xanthine | cytosol | - | IPN24_12770 | -
xanthine dehydrogenase small subunit | xanthine + NAD+ + H2O ⇌ urate + NADH + H+ | cytosol | - | IPN24_05190 | -
bifunctional methylenetetrahydrofolate dehydrogenase/methenyltetrahydrofolate cyclohydrolase FolD | a 5,10-methylenetetrahydrofolate + NADP+ ⇌ a 5,10-methenyltetrahydrofolate + NADPH | cytosol | - | IPN24_02065 | -
bifunctional methylenetetrahydrofolate dehydrogenase/methenyltetrahydrofolate cyclohydrolase FolD | a 5,10-methenyltetrahydrofolate + H2O ⇌ an N10-formyltetrahydrofolate + H+ | cytosol | - | IPN24_02065 | -
formyltetrahydrofolate deformylase | an N10-formyltetrahydrofolate + H2O → a tetrahydrofolate + formate + H+ | cytosol | - | IPN24_07645 | -
RXN-15124 | 2-aminoprop-2-enoate → 2-iminopropanoate | cytosol | - | - | -
RXN-15127 | 2-iminopropanoate + H2O → pyruvate + ammonium | cytosol | - | - | -
pyruvate ferredoxin oxidoreductase | pyruvate + CoA + 2 an oxidized ferredoxin [iron-sulfur] cluster ⇌ acetyl-CoA + CO2 + 2 a reduced ferredoxin [iron-sulfur] cluster + H+ | cytosol | - | (IPN24_20455) or (IPN24_20450) | -
xanthine dehydrogenase small subunit | hypoxanthine + H2O + NAD+ ⇌ 6,8-dihydroxypurine + NADH + H+ | cytosol | - | IPN24_05190 | -
xanthine dehydrogenase small subunit | 6,8-dihydroxypurine + H2O + NAD+ → urate + NADH + H+ | cytosol | - | IPN24_05190 | -
xanthine dehydrogenase small subunit | purine + H2O + NAD+ → 8-hydroxypurine + NADH + H+ | cytosol | - | IPN24_05190 | -

Subsystem: purine nucleobases degradation II (anaerobic)